Organism: Homo sapiens
Category: Metabolic

Description:
A triglyceride (TG, triacylglycerol, TAG, or triacylglyceride) is an ester derived from glycerol and three fatty acids. Triglycerides are the main constituents of body fat in humans and other animals, as well as vegetable fat. They are also present in the blood to enable the bidirectional transference of adipose fat and blood glucose from the liver, and are a major component of human skin oils. (Wikipedia) De novo biosynthesis of triglycerides is also known as the phosphatidic acid pathway, and it is mainly associated with the liver and adipose tissue. All membrane-localized enzymes are coloured dark green in the image. First, dihydroxyacetone phosphate (or glycerone phosphate) from glycolysis is used by the cytosolic enzyme glycerol-3-phosphate dehydrogenase [NAD(+)] to synthesize sn-glycerol 3-phosphate. Second, the mitochondrial outer membrane enzyme glycerol-3-phosphate acyltransferase esterifies an acyl-group to the sn-1 position of sn-glycerol 3-phosphate to form 1-acyl-sn-glycerol 3-phosphate (lysophosphatidic acid or LPA). The next three steps are localized to the endoplasmic reticulum membrane. The enzyme 1-acyl-sn-glycerol-3-phosphate acyltransferase converts LPA into phosphatidic acid (1,2-diacyl-sn-glycerol 3-phosphate) by esterifying an acyl-group to the sn-2 position of the glycerol backbone. Next, magnesium-dependent phosphatidate phosphatase catalyzes the conversion of phosphatidic acid into diacylglycerol. Last, the enzyme diacylglycerol O-acyltransferase synthesizes triacylglycerol from diacylglycerol and a fatty acyl-CoA.

Proteins:
Glycerol-3-phosphate acyltransferase 1, mitochondrial (GPAM, Q9HCL2); Glycerol-3-phosphate dehydrogenase [NAD(+)], cytoplasmic (GPD1, P21695); 1-acyl-sn-glycerol-3-phosphate acyltransferase alpha (AGPAT1, Q99943); Diacylglycerol O-acyltransferase 1 (DGAT1, O75907); Phosphatidate phosphatase LPIN1 (LPIN1, Q14693)

Metabolites:
Arachidonyl-CoA; Coenzyme A; DG(24:0/20:3(5Z,8Z,11Z)/0:0); Dihydroxyacetone phosphate; Glycerol 3-phosphate; Hydrogen Ion; LPA(24:0/0:0); Meadoyl-CoA; NAD; NADH; PA(24:0/20:3(5Z,8Z,11Z)); Phosphate; TG(24:0/20:3(5Z,8Z,11Z)/20:4(5Z,8Z,11Z,14Z)); Tetracosanoyl-CoA; Water

Steps:
1. NADH + Dihydroxyacetone phosphate + Hydrogen Ion => NAD + Glycerol 3-phosphate; enzyme: Glycerol-3-phosphate dehydrogenase [NAD(+)], cytoplasmic (GPD1)
2. Tetracosanoyl-CoA + Glycerol 3-phosphate => Coenzyme A + LPA(24:0/0:0); enzyme: Glycerol-3-phosphate acyltransferase 1, mitochondrial (GPAM)
3. LPA(24:0/0:0) + Meadoyl-CoA => Coenzyme A + PA(24:0/20:3(5Z,8Z,11Z)); enzyme: 1-acyl-sn-glycerol-3-phosphate acyltransferase alpha (AGPAT1)
4. Water + PA(24:0/20:3(5Z,8Z,11Z)) => DG(24:0/20:3(5Z,8Z,11Z)/0:0) + Phosphate; enzyme: Phosphatidate phosphatase LPIN1 (LPIN1)
5. Arachidonyl-CoA + DG(24:0/20:3(5Z,8Z,11Z)/0:0) => Coenzyme A + TG(24:0/20:3(5Z,8Z,11Z)/20:4(5Z,8Z,11Z,14Z)); enzyme: Diacylglycerol O-acyltransferase 1 (DGAT1)

Linked pathways:
Glycolysis via Dihydroxyacetone phosphate

References:
PMID 18238778, PMID 21873652, PMID 16214399, PMID 8944226, PMID 24549054, PMID 7772607, PMID 14702039, PMID 17974005

Pathway: De Novo Triacylglycerol Biosynthesis TG(24:0/20:3(5Z,8Z,11Z)/20:4(5Z,8Z,11Z,14Z)) (SMP0020335, PW021210)